Valine, leucine and isoleucine degradation in an organism or community that the file does not name
Subsystem of 1167 (emmaatlls/git_repository_emma), a genome-scale metabolic model of an organism or community that the file does not name. It holds 10 reactions and 12 genes.
The model file names no subsystems; reactions are grouped by the subsystem or pathway that their identifiers have in BiGG, VMH, KEGG or MetaCyc, so a group may be only a fragment of its pathway.

reaction | equation | compartment | EC | gene rule | PMID
2 Methylprop 2 enoyl CoA  2 Methylbut 2 enoyl CoA | Trans-2-Methylbut-2-enoyl-CoA + H2O -> (S)-3-Hydroxy-2-methylbutyryl-CoA | cytosol | 4.2.1.17 | BDLOJB_02426 | -
3 hydroxyacyl CoA dehydrogenase  2 Methylacetoacetyl CoA | (S)-3-Hydroxy-2-methylbutyryl-CoA + NAD+ <-> 2-Methyl-3-acetoacetyl-CoA + H+ + NADH | cytosol | 1.1.1.178, 1.1.1.35 | BDLOJB_01039 or BDLOJB_04902 | -
2-Methylacetyl-CoA thiolase | 2-Methyl-3-acetoacetyl-CoA + CoA -> Acetyl-CoA + Propanoyl-CoA | cytosol | 2.3.1.16, 2.3.1.9 | BDLOJB_01040 or BDLOJB_04575 | -
Methylcrotonoyl-CoA carboxylase | 3-Methylbut-2-enoyl-CoA + ATP + Bicarbonate -> 3-Methylglutaconyl-CoA + ADP + H+ + Phosphate | cytosol | 6.4.1.4 | BDLOJB_04246 | -
Methylglutaconyl-CoA hydratase | 3-Methylglutaconyl-CoA + H2O <-> Hydroxymethylglutaryl CoA | cytosol | 4.2.1.18 | BDLOJB_02106 | -
MCTC_1 | 3-Methylbut-2-enoyl-CoA + ATP + Bicarbonate -> 3-Methylglutaconyl-CoA + ADP + Phosphate + H+ | cytosol | - | BDLOJB_04840 | -
2-oxoisovalerate dehydrogenase (acylating; 4-methyl-2-oxopentaoate) | 4-Methyl-2-oxopentanoate + CoA + NAD+ <-> CO2 + Isovaleryl-CoA + NADH | cytosol | 1.2.1.25 | BDLOJB_00694 or (BDLOJB_01308 and BDLOJB_04950) or (BDLOJB_00944 and BDLOJB_01308 and BDLOJB_04950) | -
2-oxoisovalerate dehydrogenase (acylating; 3-methyl-2-oxobutanoate) | 3-Methyl-2-oxobutanoate + CoA + NAD+ -> CO2 + Isobutyryl-CoA + NADH | cytosol | 1.2.1.25 | BDLOJB_00694 or (BDLOJB_01308 and BDLOJB_04950) or (BDLOJB_00944 and BDLOJB_01308 and BDLOJB_04950) | -
R02661 | FAD + Isobutyryl-CoA <-> 2-Methylprop-2-enoyl-CoA + FADH2 | cytosol | - | - | -
2-oxoisovalerate dehydrogenase (acylating; 3-methyl-2-oxopentanoate) | (S)-3-Methyl-2-oxopentanoate + CoA + NAD+ -> 2-Methylbutanoyl-CoA + CO2 + NADH | cytosol | 1.2.1.25 | BDLOJB_00694 or (BDLOJB_01308 and BDLOJB_04950) or (BDLOJB_00944 and BDLOJB_01308 and BDLOJB_04950) | -